One subsystem of 1123523.3 (emmamglass/PATHGENN), a genome-scale metabolic model of Staphylococcus aureus subsp. aureus 11819-97: 14 reactions and 17 genes.
The model file names no subsystems; reactions are grouped by the subsystem or pathway that their identifiers have in BiGG, VMH, KEGG or MetaCyc, so a group may be only a fragment of its pathway.
Identifiers like saga:M5M_19155 are KEGG genes, often of other species, which seem to stand in for this genome's matching genes.

reaction | equation | compartment | EC | gene rule | PMID
Quinolinate Synthase | Iminoaspartate + Glycerone-phosphate -> Quinolinate + 2 H2O + Phosphate + H+ | cytosol | 2.5.1.72 | saga:M5M_19155 | -
Rxnbwi-19.X | ATP + NAD <-> NADP + ADP + H+ | cytosol | 2.7.1.23 | sau:SA0865 | -
N-ribosylnicotinamide ribohydrolase | N-Ribosylnicotinamide + H2O -> Nicotinamide + beta-D-Ribofuranose + H+ | cytosol | 3.2.2.-, 3.2.2.1 | sje:AAV35_000745 or sau:SA2078 | -
Nicotinamidase | H2O + Nicotinamide <-> NH3 + Niacin | cytosol | 3.5.1.19, 3.5.1.4 | tep:TepRe1_1603 | -
Nicotinate Phosphoribosyltransferase | Nicotinate ribonucleotide + PPi <-> Niacin + PRPP | cytosol | 2.4.2.11 | suu:M013TW_1950 or aaxa:NCTC10138_01451 | -
Nicotinate D-ribonucleoside:orthophosphate ribosyltransferase | Nicotinate D-ribonucleoside + Phosphate <-> H+ + Niacin + Ribose 1-phosphate | cytosol | 2.4.2.1 | sau:SA1940 or sau:SA0131 | -
N-Ribosylnicotinamide:orthophosphate ribosyltransferase | Phosphate + N-Ribosylnicotinamide <-> H+ + Nicotinamide + Ribose 1-phosphate | cytosol | 2.4.2.1 | sau:SA1940 or sau:SA0131 | -
Atp:Nicotinamide-Nucleotide Adenylyltransferase, Nucleus | Nicotinamide ribonucleotide + ATP <-> NAD + PPi | cytosol | 2.7.7.1, 2.7.7.18 | clt:CM240_1495 or mul:MUL_3692 or sac:SACOL1650 or smf:Smon_0517 | -
Atp:Nicotinamide-Nucleotide Adenylyltransferase, Nucleus | ATP + Nicotinate ribonucleotide -> Deamido-NAD + PPi | cytosol | 2.7.7.1, 2.7.7.18 | clt:CM240_1495 or mul:MUL_3692 or sac:SACOL1650 or smf:Smon_0517 | -
Nad(+) Synthetase | ATP + NH3 + Deamido-NAD -> NAD + PPi + AMP + 2 H+ | cytosol | 6.3.1.5, 6.3.5.1 | sau:SA1728 | -
Nicotinamide ribonucleotide phosphohydrolase | H2O + Nicotinamide ribonucleotide <-> Phosphate + N-Ribosylnicotinamide | cytosol | 3.1.3.5 | sdp:NCTC12225_02140 or pgin:FRZ67_10295 | -
ATP:N-ribosylnicotinamide 5'-phosphotransferase | ATP + N-Ribosylnicotinamide <-> ADP + H+ + Nicotinamide ribonucleotide | cytosol | 2.7.1.22 | smf:Smon_0517 | -
Nicotinamide-D-ribonucleotide amidohydrolase | H2O + Nicotinamide ribonucleotide <-> NH3 + Nicotinate ribonucleotide | cytosol | 3.5.1.42 | saut:SAI1T1_2009230 | -
Nicotinate D-ribonucleotide phosphohydrolase | H2O + Nicotinate ribonucleotide -> Nicotinate D-ribonucleoside + Phosphate | cytosol | 3.1.3.5 | sdp:NCTC12225_02140 or pgin:FRZ67_10295 | -

Subsystem: Nicotinate and nicotinamide metabolism